AGORA2 Escherichia coli MP021017 11: N-glycan degradation
Organism: Escherichia coli MP021017 11
8 reactions and 7 genes.

- CMP-N-acetyl-beta-neuraminate(2-) + alpha-N-acetylneuraminosyl-(2->3)-beta-D-galactosyl-(1->4)-beta-D-glucosylceramide(1-) <=> CMP + GD3 + H+ in the cytosol. CMP-N-acetylneuraminate:alpha-N-acetylneuraminyl-2,3-beta-D-galactoside alpha-2,8-N-acetylneuraminyltransferase, encoded by ECMP02101711_RS20675.
- alpha-N-Acetylneuraminyl-2,3-beta-D-galactosyl-R + CMP-N-acetyl-beta-neuraminate(2-) <=> alpha-N-Acetylneuraminyl-2,8-alpha-N-acetylneuraminyl-2,3-beta-D- galactosyl-R + CMP + H+ in the cytosol. CMP-N-acetylneuraminate:alpha-N-acetylneuraminyl-2,3-beta-D-galactoside alpha-2,8-N-acetylneuraminyltransferase, encoded by ECMP02101711_RS20675.
- N-acetylneuraminate + GT1b <=> GQ1 + H2O in the cytosol. Acylneuraminyl hydrolase, encoded by WP_001410513.1.
- N-acetylneuraminate + D-galactosyl-N-acylsphingosine + H+ <=> N-Acetylneuraminyl-Galactosylceramide + H2O in the cytosol. Acylneuraminyl hydrolase, encoded by WP_001410513.1.
- D-galactopyranose 1-phosphate + H2O <=> L-Galactose + phosphate in the cytosol. beta-L-galactose-1-phosphate phosphohydrolase, encoded by WP_001301338.1.
- Dolichyl phosphate D-mannose, human liver homolog + 10 H2O <=> dolichyl phosphate(2-) + 10 H+ + 10 D-Mannose in the cytosol. Dolichyl-beta-D-mannosyl-phosphate dolichylphosphohydrolase, encoded by WP_001699308.1.
- ganglioside GM1 + H2O <=> N-Acetyl-D-galactosaminyl-1,4-beta-N-acetylneuraminyl-2,3-alpha-D- galactosyl-1,4-beta-D-glucosylceramide + D-Galactose in the cytosol. D-Galactosyl-N-acetyl-D-galactosaminyl-(N-acetylneuraminyl)-D- galactosyl-D-glucosylceramide galactohydrolase, encoded by ECMP02101711_RS21025.
- D-Galactosyl-1,4-beta-D-glucosyl-R + UDP-D-galactose(2-) <=> D-Galactosyl-1,3-beta-D-galactosyl-1,4-beta-D-glucosyl-R + H+ + UDP in the cytosol. UDP-alpha-D-galactose:D-galactosyl-(1->4)-beta-D-glucosyl-R 3-beta-galactosyltransferase, encoded by ECMP02101711_RS21395 or WP_001686107.1.

Genes: ECMP02101711_RS20675, WP_001410513.1, WP_001301338.1, WP_001699308.1, ECMP02101711_RS21025, ECMP02101711_RS21395, WP_001686107.1